Folate metabolism in Klebsiella sp MS 92 3
Subsystem of AGORA2 Klebsiella sp MS 92 3, a genome-scale metabolic model of Klebsiella sp MS 92 3, version 2.01. It holds 21 reactions and 18 genes.
Reactions are grouped by the subsystem they have in other AGORA2 strains.

reaction | equation | compartment | EC | gene rule | PMID
4-amino-4-deoxychorismate synthase | chorismate + L-glutamine => 4-amino-4-deoxychorismate + L-glutamate | cytoplasm | 2.6.1.85 | HMPREF9538_RS22655 or HMPREF9538_RS17785 or HMPREF9538_RS17640 | -
4-aminobenzoate synthase | 4-amino-4-deoxychorismate => 4-Aminobenzoate + proton + Pyruvate | cytoplasm | 4.1.3.38 | HMPREF9538_RS21880 | -
dihydropteroate synthase | 2-Amino-4-hydroxy-6-hydroxymethyl-7,8-dihydropteridine + 4-Aminobenzoate => Dihydropteroate + Water | cytoplasm | 2.5.1.15 | HMPREF9538_RS24320 | -
dihydrofolate synthase | ATP + Dihydropteroate + L-glutamate => ADP + 7,8-Dihydrofolate + proton + hydrogenphosphate | cytoplasm | 6.3.2.12 | HMPREF9538_RS25080 and HMPREF9538_RS25080 | -
dihydrofolate reductase | 7,8-Dihydrofolate + Nicotinamide adenine dinucleotide phosphate <=> Folate + Nicotinamide adenine dinucleotide phosphate - reduced | cytoplasm | 1.5.1.3 | HMPREF9538_RS01595 or HMPREF9538_RS15820 or HMPREF9538_RS06275 or HMPREF9538_RS08625 | -
Dihydrofolate Reductase | 7,8-Dihydrofolate + proton + Nicotinamide adenine dinucleotide phosphate - reduced <=> Nicotinamide adenine dinucleotide phosphate + 5,6,7,8-Tetrahydrofolate | cytoplasm | 1.5.1.3 | HMPREF9538_RS01595 or HMPREF9538_RS08625 or HMPREF9538_RS06275 or HMPREF9538_RS15820 | -
TetrahydrofolateL-glutamate gamma-ligase (ADP-forming) | ATP + L-glutamate + 5,6,7,8-Tetrahydrofolate => ADP + proton + hydrogenphosphate + Tetrahydrofolyl-[Glu](2) | cytoplasm | 6.3.2.17 | HMPREF9538_RS25080 and HMPREF9538_RS25080 | -
dihydropteroate synthase | 2-Amino-4-hydroxy-6-hydroxymethyl-7,8-dihydropteridine diphosphate + 4-Aminobenzoate => Dihydropteroate + Diphosphate | cytoplasm | 2.5.1.15 | HMPREF9538_RS24320 | -
Folylpolyglutamate Synthetase (10Fthf) | 10-Formyltetrahydrofolate + ATP + 4 L-glutamate => 10-formyltetrahydrofolate-[Glu](5) + ADP + 3 Water + proton + hydrogenphosphate | cytoplasm | 6.3.2.17 | HMPREF9538_RS25080 and HMPREF9538_RS25080 | -
alkaline phosphatase (Dihydroneopterin) | 7,8-dihydroneopterin 3-triphosphate(4-) + 3 Water => Dihydroneopterin + 2 proton + 3 hydrogenphosphate | cytoplasm | 3.1.3.1 | HMPREF9538_RS11965 | -
dihydroneopterin aldolase | Dihydroneopterin => 2-Amino-4-hydroxy-6-hydroxymethyl-7,8-dihydropteridine + glycolaldehyde | cytoplasm | 4.1.2.25 | HMPREF9538_RS16060 | -
2-amino-4-hydroxy-6-hydroxymethyldihydropteridine diphosphokinase | 2-Amino-4-hydroxy-6-hydroxymethyl-7,8-dihydropteridine + ATP => 2-Amino-4-hydroxy-6-hydroxymethyl-7,8-dihydropteridine diphosphate + AMP + proton | cytoplasm | 2.7.6.3 | HMPREF9538_RS07495 | -
5-Formethyltetrahydrofolate Cyclo-Ligase | 5-formyltetrahydrofolate(2-) + ATP => ADP + 5,10-Methenyltetrahydrofolate + hydrogenphosphate | cytoplasm | 6.3.3.2 | HMPREF9538_RS05675 | -
Methenyltetrahydrofolate Cyclohydrolase | Water + 5,10-Methenyltetrahydrofolate <=> 10-Formyltetrahydrofolate + proton | cytoplasm | 3.5.4.9 | HMPREF9538_RS26360 and HMPREF9538_RS26360 | -
formyltetrahydrofolate deformylase | 10-Formyltetrahydrofolate + Water => Formate + proton + 5,6,7,8-Tetrahydrofolate | cytoplasm | 3.5.1.10 | HMPREF9538_RS08220 | -
Methylenetetrahydrofolate Dehydrogenase (NADP) | 5,10-Methylenetetrahydrofolate + Nicotinamide adenine dinucleotide phosphate <=> 5,10-Methenyltetrahydrofolate + Nicotinamide adenine dinucleotide phosphate - reduced | cytoplasm | 1.5.1.5 | HMPREF9538_RS26360 and HMPREF9538_RS26360 | -
methylenetetrahydrofolate reductase NADPH2 | 5-Methyltetrahydrofolate + Nicotinamide adenine dinucleotide phosphate <=> 2 proton + 5,10-Methylenetetrahydrofolate + Nicotinamide adenine dinucleotide phosphate - reduced | cytoplasm | 1.5.1.20 | HMPREF9538_RS19575 | -
GTP 7, 8-8, 9-Dihydrolase | GTP + Water => Formamidopyrimidine nucleoside triphosphate | cytoplasm | 3.5.4.16 | HMPREF9538_RS00745 | -
Formamidopyrimidine Nucleoside Triphosphate 7, 8-8, 9-Dihydrolase | Formamidopyrimidine nucleoside triphosphate + Water => 2,5-Diaminopyrimidine nucleoside triphosphate + Formate + proton | cytoplasm | 3.5.4.16 | HMPREF9538_RS00745 | -
GTP 7, 8-8, 9-Dihydrolase | 2,5-Diaminopyrimidine nucleoside triphosphate => 2,5-Diamino-6-(5-triphosphoryl-3,4-trihydroxy-2-oxopentyl)- amino-4-oxopyrimidine | cytoplasm | 3.5.4.16 | HMPREF9538_RS00745 | -
2-Amino-4-Hydroxy-6- (Erythro-1, 2, 3-Trihydroxypropyl) Dihydropteridine Triphosphate 7, 8-8, 9-Dihydrolase | 7,8-dihydroneopterin 3-triphosphate(4-) + Water => 2,5-Diamino-6-(5-triphosphoryl-3,4-trihydroxy-2-oxopentyl)- amino-4-oxopyrimidine | cytoplasm | 3.5.4.16 | HMPREF9538_RS00745 | -

Genes: HMPREF9538_RS21880, HMPREF9538_RS22655, HMPREF9538_RS17785, HMPREF9538_RS17640, HMPREF9538_RS11965, HMPREF9538_RS01595, HMPREF9538_RS15820, HMPREF9538_RS06275, HMPREF9538_RS08625, HMPREF9538_RS25080, HMPREF9538_RS16060, HMPREF9538_RS24320, HMPREF9538_RS05675, HMPREF9538_RS08220, HMPREF9538_RS07495, HMPREF9538_RS19575, HMPREF9538_RS26360, HMPREF9538_RS00745